Mada85 (Talon-Jost/SynCom): glycolysis II (from fructose 6-phosphate)
Organism: an organism or community that the file does not name
38 reactions and 9 genes.

1. 2-phospho-D-glycerate hydro-lyase (phosphoenolpyruvate-forming), EC 4.2.1.11
   2-Phospho-D-glycerate ⇌ H2O + Phosphoenolpyruvate  (cytosol)
   Genes: gnl_DSMZ_unitig_0_quiver_consensus_2580372_2579101

2. ATP:pyruvate 2-O-phosphotransferase, EC 2.7.1.40
   H+ + ADP + Phosphoenolpyruvate → Pyruvate + ATP  (cytosol)
   Genes: gnl_DSMZ_unitig_0_quiver_consensus_1800270_1798864

3. GTP:pyruvate 2-O-phosphotransferase, EC 2.7.1.40
   H+ + Phosphoenolpyruvate + GDP → Pyruvate + GTP  (cytosol)
   Genes: gnl_DSMZ_unitig_0_quiver_consensus_1800270_1798864

4. CTP:pyruvate 2-O-phosphotransferase, EC 2.7.1.40
   H+ + Phosphoenolpyruvate + CDP → Pyruvate + CTP  (cytosol)
   Genes: gnl_DSMZ_unitig_0_quiver_consensus_1800270_1798864

5. CTP:D-fructose-6-phosphate 1-phosphotransferase, EC 2.7.1.11
   CTP + D-fructose-6-phosphate → H+ + CDP + D-fructose-1,6-bisphosphate  (cytosol)

6. D-Fructose-1,6-bisphosphate 1-phosphohydrolase, EC 3.1.3.11
   H2O + D-fructose-1,6-bisphosphate → Phosphate + D-fructose-6-phosphate  (cytosol)
   Genes: gnl_DSMZ_unitig_0_quiver_consensus_603768_602806

7. ATP:D-fructose-6-phosphate 1-phosphotransferase, EC 2.7.1.11
   ATP + D-fructose-6-phosphate → H+ + ADP + D-fructose-1,6-bisphosphate  (cytosol)

8. D-fructose-1,6-bisphosphate D-glyceraldehyde-3-phosphate-lyase (glycerone-phosphate-forming), EC 4.1.2.13, 4.1.2.7
   D-fructose-1,6-bisphosphate ⇌ Glycerone-phosphate + Glyceraldehyde3-phosphate  (cytosol)
   Genes: gnl_DSMZ_unitig_0_quiver_consensus_216934_217911

9. D-glyceraldehyde-3-phosphate aldose-ketose-isomerase, EC 5.3.1.1
   Glyceraldehyde3-phosphate ⇌ Glycerone-phosphate  (cytosol)
   Genes: gnl_DSMZ_unitig_0_quiver_consensus_1727496_1726726

10. Sedoheptulose 1,7-bisphosphate D-glyceraldehyde-3-phosphate-lyase, EC 4.1.2.13, 4.1.2.7
   Sedoheptulose 1,7-bisphosphate ⇌ Glycerone-phosphate + D-Erythrose4-phosphate  (cytosol)
   Genes: gnl_DSMZ_unitig_0_quiver_consensus_216934_217911

11. D-Fructose 1-phosphate D-glyceraldehyde-3-phosphate-lyase, EC 4.1.2.13, 4.1.2.7
   D-fructose-1-phosphate ⇌ Glycerone-phosphate + D-Glyceraldehyde  (cytosol)
   Genes: gnl_DSMZ_unitig_0_quiver_consensus_216934_217911

12. beta-D-fructose-1,6-bisphosphate D-glyceraldehyde-3-phosphate-lyase (glycerone-phosphate-forming), EC 4.1.2.13, 4.1.2.7
   1,6-di-O-phosphonato-beta-D-fructofuranose ⇌ Glycerone-phosphate + Glyceraldehyde3-phosphate  (cytosol)
   Genes: gnl_DSMZ_unitig_0_quiver_consensus_216934_217911

13. D-Glyceraldehyde-3-phosphate:NAD+ oxidoreductase(phosphorylating), EC 1.2.1.12
   Phosphate + NAD + Glyceraldehyde3-phosphate ⇌ H+ + NADH + 1,3-Bisphospho-D-glycerate  (cytosol)
   Genes: gnl_DSMZ_unitig_0_quiver_consensus_1729758_1728790 or gnl_DSMZ_unitig_0_quiver_consensus_3072905_3071508

14. ATP:3-phospho-D-glycerate 1-phosphotransferase, EC 2.7.2.3
   ATP + 3-Phosphoglycerate ⇌ ADP + 1,3-Bisphospho-D-glycerate  (cytosol)
   Genes: gnl_DSMZ_unitig_0_quiver_consensus_1728688_1727522

15. UTP:D-fructose-6-phosphate 1-phosphotransferase, EC 2.7.1.11
   UTP + D-fructose-6-phosphate → H+ + UDP + D-fructose-1,6-bisphosphate  (cytosol)

16. ITP:D-fructose-6-phosphate 1-phosphotransferase, EC 2.7.1.11
   ITP + D-fructose-6-phosphate → H+ + IDP + D-fructose-1,6-bisphosphate  (cytosol)

17. ITP:pyruvate 2-O-phosphotransferase, EC 2.7.1.40
   H+ + Phosphoenolpyruvate + IDP → Pyruvate + ITP  (cytosol)
   Genes: gnl_DSMZ_unitig_0_quiver_consensus_1800270_1798864

18. ITP:Sedoheptulose 7-phosphate 1-phosphotransferase, EC 2.7.1.11
   ITP + Sedoheptulose7-phosphate → H+ + IDP + Sedoheptulose 1,7-bisphosphate  (cytosol)

19. ITP:D-Tagatose 6-phosphate 1-phosphotransferase, EC 2.7.1.11
   ITP + D-Tagatose 6-phosphate → H+ + IDP + D-Tagatose 1,6-biphosphate  (cytosol)

20. ITP:D-fructose-6-phosphate 1-phosphotransferase, EC 2.7.1.11
   ITP + 6-O-phosphonato-beta-D-fructofuranose → H+ + IDP + 1,6-di-O-phosphonato-beta-D-fructofuranose  (cytosol)

21. beta-D-Fructose 1,6-bisphosphate 1-phosphohydrolase, EC 3.1.3.11
   H2O + 1,6-di-O-phosphonato-beta-D-fructofuranose → Phosphate + 6-O-phosphonato-beta-D-fructofuranose  (cytosol)
   Genes: gnl_DSMZ_unitig_0_quiver_consensus_603768_602806

22. CTP:D-fructose-6-phosphate 1-phosphotransferase, EC 2.7.1.11
   CTP + 6-O-phosphonato-beta-D-fructofuranose → H+ + CDP + 1,6-di-O-phosphonato-beta-D-fructofuranose  (cytosol)

23. Fructose-bisphosphatase, EC 3.1.3.11
   H2O + 1,6-di-O-phosphonato-beta-D-fructofuranose → Phosphate + D-fructose-6-phosphate  (cytosol)
   Genes: gnl_DSMZ_unitig_0_quiver_consensus_603768_602806

24. UTP:D-fructose-6-phosphate 1-phosphotransferase, EC 2.7.1.11
   UTP + 6-O-phosphonato-beta-D-fructofuranose → H+ + UDP + 1,6-di-O-phosphonato-beta-D-fructofuranose  (cytosol)

25. ATP:D-fructose-6-phosphate 1-phosphotransferase, EC 2.7.1.11
   ATP + 6-O-phosphonato-beta-D-fructofuranose → H+ + ADP + 1,6-di-O-phosphonato-beta-D-fructofuranose  (cytosol)

26. CTP:Sedoheptulose 7-phosphate 1-phosphotransferase, EC 2.7.1.11
   CTP + Sedoheptulose7-phosphate → H+ + CDP + Sedoheptulose 1,7-bisphosphate  (cytosol)

27. CTP:D-Tagatose 6-phosphate 1-phosphotransferase, EC 2.7.1.11
   CTP + D-Tagatose 6-phosphate → H+ + CDP + D-Tagatose 1,6-biphosphate  (cytosol)

28. UTP:pyruvate 2-O-phosphotransferase, EC 2.7.1.40
   H+ + UDP + Phosphoenolpyruvate → Pyruvate + UTP  (cytosol)
   Genes: gnl_DSMZ_unitig_0_quiver_consensus_1800270_1798864

29. UTP:Sedoheptulose 7-phosphate 1-phosphotransferase, EC 2.7.1.11
   UTP + Sedoheptulose7-phosphate → H+ + UDP + Sedoheptulose 1,7-bisphosphate  (cytosol)

30. UTP:D-Tagatose 6-phosphate 1-phosphotransferase, EC 2.7.1.11
   UTP + D-Tagatose 6-phosphate → H+ + UDP + D-Tagatose 1,6-biphosphate  (cytosol)

31. dATP:pyruvate 2-O-phosphotransferase, EC 2.7.1.40
   H+ + Phosphoenolpyruvate + dADP → Pyruvate + dATP  (cytosol)
   Genes: gnl_DSMZ_unitig_0_quiver_consensus_1800270_1798864

32. dGTP:pyruvate 2-O-phosphotransferase, EC 2.7.1.40
   H+ + Phosphoenolpyruvate + dGDP → Pyruvate + dGTP  (cytosol)
   Genes: gnl_DSMZ_unitig_0_quiver_consensus_1800270_1798864

33. NTP:pyruvate O2-phosphotransferase, EC 2.7.1.40
   H+ + Phosphoenolpyruvate + NDP → Pyruvate + NTP  (cytosol)
   Genes: gnl_DSMZ_unitig_0_quiver_consensus_1800270_1798864

34. 2,3-bisphospho-D-glycerate 2-phosphohydrolase, EC 5.4.2.11, 3.1.3.13
   H2O + DPG → Phosphate + 2 H+ + 3-Phosphoglycerate  (cytosol)
   Genes: gnl_DSMZ_unitig_0_quiver_consensus_308473_309195

35. 2-Phospho-D-glycerate 2,3-phosphomutase, EC 5.4.2.11, 3.1.3.13
   2-Phospho-D-glycerate ⇌ 3-Phosphoglycerate  (cytosol)
   Genes: gnl_DSMZ_unitig_0_quiver_consensus_308473_309195

36. ATP:Sedoheptulose 7-phosphate 1-phosphotransferase, EC 2.7.1.11
   ATP + Sedoheptulose7-phosphate → H+ + ADP + Sedoheptulose 1,7-bisphosphate  (cytosol)

37. ATP:D-tagatose-6-phosphate 1-phosphotransferase, EC 2.7.1.11
   ATP + D-Tagatose 6-phosphate → H+ + ADP + D-Tagatose 1,6-biphosphate  (cytosol)

38. 3-Phospho-D-erythronate hydro-lyase, EC 4.2.1.11
   3-Phospho-D-erythronate ⇌ H2O + Phosphoenol-4-deoxy-3-tetrulosonate  (cytosol)
   Genes: gnl_DSMZ_unitig_0_quiver_consensus_2580372_2579101

Genes: gnl_DSMZ_unitig_0_quiver_consensus_1800270_1798864, gnl_DSMZ_unitig_0_quiver_consensus_2580372_2579101, gnl_DSMZ_unitig_0_quiver_consensus_603768_602806, gnl_DSMZ_unitig_0_quiver_consensus_1727496_1726726, gnl_DSMZ_unitig_0_quiver_consensus_1729758_1728790, gnl_DSMZ_unitig_0_quiver_consensus_3072905_3071508, gnl_DSMZ_unitig_0_quiver_consensus_216934_217911, gnl_DSMZ_unitig_0_quiver_consensus_1728688_1727522, gnl_DSMZ_unitig_0_quiver_consensus_308473_309195